AGORA2 Carnobacterium maltaromaticum DSM 20722: Vitamin B6 metabolism
Organism: Carnobacterium maltaromaticum DSM 20722
7 reactions and 6 genes.

1. Erythrose 4-phosphate dehydrogenase (E4PD), EC 1.2.1.72
   D-Erythrose 4-phosphate + H2O + NAD+ <-> 4-Phospho-D-erythronate + 2 H+ + NADH  (cytosol)
   Genes: IV75_RS07150

2. Pyridoxine biosynthesis glutamine amidotransferase (PLPS), EC 2.4.2.-
   Glyceraldehyde 3-phosphate + L-glutamine + D-ribulose 5-phosphate(2-) -> L-glutamate + 3 H2O + H+ + phosphate + Pyridoxal 5-phosphate  (cytosol)
   Genes: IV75_RS10340 or IV75_RS10345

3. O-Phospho-4-hydroxy-L-threonine:2-oxoglutarate aminotransferase (OHPBAT), EC 2.6.1.52
   L-glutamate + 2-Oxo-3-hydroxy-4-phosphobutanoate <-> 2-Oxoglutarate + O-Phospho-4-hydroxy-L-threonine  (cytosol)
   Genes: IV75_RS11435

4. 4-Hydroxy-L-threonine synthase (4HTHRS), EC 4.2.3.1
   H2O + O-Phospho-4-hydroxy-L-threonine -> 4-Hydroxy-L-threonine + phosphate  (cytosol)
   Genes: IV75_RS04540

5. Pyridoxamine Kinase (PYDAMK), EC 2.7.1.35
   ATP + Pyridoxamine -> ADP + H+ + Pyridoxamine 5-phosphate  (cytosol)
   Genes: IV75_RS12710

6. Pyridoxal Kinase (PYDXK), EC 2.7.1.35
   ATP + Pyridoxal -> ADP + H+ + Pyridoxal 5-phosphate  (cytosol)
   Genes: IV75_RS12710

7. Pyridoxine Kinase (PYDXNK), EC 2.7.1.35
   ATP + Pyridoxine -> ADP + H+ + Pyridoxine 5-phosphate  (cytosol)
   Genes: IV75_RS12710